One subsystem of miBC2022_Adlercreutzia_murintestinalis_DSM112345-draft (thh32/MiMiC2), a genome-scale metabolic model of an organism or community that the file does not name: 26 reactions and 2 genes.

- NAD + Glycerol ⇌ H+ + NADH + D-Glyceraldehyde in the cytosol. Glycerol:NAD+ oxidoreductase (EC 1.1.1.21, 1.1.1.139), encoded by NODE_10_length_88145_cov_15.528648_11182_11967.
- NADP + Glycerol ⇌ H+ + NADPH + D-Glyceraldehyde in the cytosol. Glycerol:NADP+ oxidoreductase (EC 1.1.1.21, 1.1.1.139), encoded by NODE_10_length_88145_cov_15.528648_11182_11967.
- NADP + Xylitol ⇌ H+ + NADPH + Xylose in the cytosol. Xylitol:NADP+ oxidoreductase (EC 1.1.1.307), encoded by NODE_10_length_88145_cov_15.528648_11182_11967.
- NAD + L-Lyxitol ⇌ H+ + NADH + L-Arabinose in the cytosol. L-Arabitol:NAD+ 1-oxidoreductase (EC 1.1.1.21, 1.1.1.139), encoded by NODE_10_length_88145_cov_15.528648_11182_11967.
- NADP + L-Lyxitol ⇌ H+ + NADPH + L-Arabinose in the cytosol. L-Arabitol:NADP+ 1-oxidoreductase (EC 1.1.1.21, 1.1.1.139), encoded by NODE_10_length_88145_cov_15.528648_11182_11967.
- NADP + Sorbitol ⇌ H+ + NADPH + D-Glucose in the cytosol. D-Glucitol:NADP+ 1-oxidoreductase (EC 1.1.1.21, 1.1.1.139), encoded by NODE_10_length_88145_cov_15.528648_11182_11967.
- NADP + 1,2-Propanediol ⇌ H+ + NADPH + Lactaldehyde in the cytosol. Propane-1,2-diol:NAD+ 1-oxidoreductase (EC 1.1.1.21, 1.1.1.139), encoded by NODE_10_length_88145_cov_15.528648_11182_11967.
- NAD + Lactaldehyde ⇌ H+ + NADH + 2-Oxopropanal in the cytosol. Lactaldehyde:NAD+ 1-oxidoreductase (EC 1.1.1.21, 1.1.1.139), encoded by NODE_10_length_88145_cov_15.528648_11182_11967.
- NAD + D-Lactaldehyde ⇌ H+ + NADH + 2-Oxopropanal in the cytosol. (R)-Lactaldehyde:NAD+ oxidoreductase (EC 1.1.1.78), encoded by NODE_10_length_88145_cov_15.528648_11185_12018.
- NAD + L-Lactaldehyde ⇌ H+ + NADH + 2-Oxopropanal in the cytosol. Lactaldehyde:NAD+ 1-oxidoreductase (EC 1.1.1.21, 1.1.1.139), encoded by NODE_10_length_88145_cov_15.528648_11182_11967.
- NAD + Alditol ⇌ H+ + NADH + Aldose in the cytosol. Alditol:NAD+ 1-oxidoreductase (EC 1.1.1.21, 1.1.1.139), encoded by NODE_10_length_88145_cov_15.528648_11182_11967.
- NADP + Alditol ⇌ H+ + NADPH + Aldose in the cytosol. Alditol:NADP+ 1-oxidoreductase (EC 1.1.1.21, 1.1.1.139), encoded by NODE_10_length_88145_cov_15.528648_11182_11967.
- H+ + NADH + Galactose ⇌ NAD + Dulcose in the cytosol. galactitol:NAD+ 1-oxidoreductase (EC 1.1.1.21, 1.1.1.139), encoded by NODE_10_length_88145_cov_15.528648_11182_11967.
- H+ + NADPH + Galactose ⇌ NADP + Dulcose in the cytosol. galactitol:NADP+ 1-oxidoreductase (EC 1.1.1.21, 1.1.1.139), encoded by NODE_10_length_88145_cov_15.528648_11182_11967.
- H+ + NADH + beta D-Galactose ⇌ NAD + Dulcose in the cytosol. galactitol:NAD+ 1-oxidoreductase (EC 1.1.1.21, 1.1.1.139), encoded by NODE_10_length_88145_cov_15.528648_11182_11967.
- H+ + NADH + alpha-D-Galactose ⇌ NAD + Dulcose in the cytosol. galactitol:NAD+ 1-oxidoreductase (EC 1.1.1.21, 1.1.1.139), encoded by NODE_10_length_88145_cov_15.528648_11182_11967.
- H+ + NADPH + beta D-Galactose ⇌ NADP + Dulcose in the cytosol. galactitol:NADP+ 1-oxidoreductase (EC 1.1.1.21, 1.1.1.139), encoded by NODE_10_length_88145_cov_15.528648_11182_11967.
- H+ + NADPH + alpha-D-Galactose ⇌ NADP + Dulcose in the cytosol. galactitol:NADP+ 1-oxidoreductase (EC 1.1.1.21, 1.1.1.139), encoded by NODE_10_length_88145_cov_15.528648_11182_11967.
- NADP + Xylitol ⇌ H+ + NADPH + alpha-D-Xylose in the cytosol. xylitol:NADP+ oxidoreductase (EC 1.1.1.307), encoded by NODE_10_length_88145_cov_15.528648_11182_11967.
- NADP + Xylitol ⇌ H+ + NADPH + beta-D-Xylose in the cytosol. xylitol:NADP+ oxidoreductase (EC 1.1.1.307), encoded by NODE_10_length_88145_cov_15.528648_11182_11967.
- NAD + L-Lyxitol ⇌ H+ + NADH + beta-L-Arabinose in the cytosol. L-Arabitol:NAD+ 1-oxidoreductase (EC 1.1.1.21, 1.1.1.139), encoded by NODE_10_length_88145_cov_15.528648_11182_11967.
- NADP + L-Lyxitol ⇌ H+ + NADPH + beta-L-Arabinose in the cytosol. L-Arabitol:NADP+ 1-oxidoreductase (EC 1.1.1.21, 1.1.1.139), encoded by NODE_10_length_88145_cov_15.528648_11182_11967.
- NAD + L-Lyxitol ⇌ H+ + NADH + alpha-L-Arabinose in the cytosol. L-Arabitol:NAD+ 1-oxidoreductase (EC 1.1.1.21, 1.1.1.139), encoded by NODE_10_length_88145_cov_15.528648_11182_11967.
- NADP + L-Lyxitol ⇌ H+ + NADPH + alpha-L-Arabinose in the cytosol. L-Arabitol:NADP+ 1-oxidoreductase (EC 1.1.1.21, 1.1.1.139), encoded by NODE_10_length_88145_cov_15.528648_11182_11967.
- NADP + (2S)-propane-1,2-diol ⇌ H+ + NADPH + L-Lactaldehyde in the cytosol. Propane-1,2-diol:NAD+ 1-oxidoreductase (EC 1.1.1.21, 1.1.1.139), encoded by NODE_10_length_88145_cov_15.528648_11182_11967.
- NADP + (R)-1,2-Propanediol ⇌ H+ + NADPH + D-Lactaldehyde in the cytosol. Propane-1,2-diol:NAD+ 1-oxidoreductase (EC 1.1.1.21, 1.1.1.139), encoded by NODE_10_length_88145_cov_15.528648_11182_11967.

Subsystem: D-galactose degradation IV